515619.6 (emmamglass/PATHGENN): genome-scale metabolic model of Agathobacter rectalis ATCC 33656
File 515619.6.sbml in the GitHub repository emmamglass/PATHGENN.

The model has 1022 reactions, 1081 metabolites and 852 genes. Metabolites by compartment: cytosol 1031, extracellular 50.
The model file names no subsystems; reactions are grouped by the subsystem or pathway that their identifiers have in BiGG, VMH, KEGG or MetaCyc, so a group may be only a fragment of its pathway.

Subsystems (reactions, genes):
- Reactions with no subsystem: 99, 153
- Purine metabolism: 68, 87
- Pyrimidine metabolism: 53, 50
- Exchange and demand reactions: 51, 0
- Transport: 44, 0
- Porphyrin and chlorophyll metabolism: 38, 45
- Fatty acid biosynthesis: 37, 12
- Glycolysis / Gluconeogenesis: 26, 39
- Glycine, serine and threonine metabolism: 25, 23
- Arginine and proline metabolism: 23, 27
- Cysteine and methionine metabolism: 23, 30
- Phenylalanine, tyrosine and tryptophan biosynthesis: 22, 29
- Galactose metabolism: 22, 29
- Amino sugar and nucleotide sugar metabolism: 18, 20
- Valine, leucine and isoleucine biosynthesis: 18, 13
- Alanine, aspartate and glutamate metabolism: 16, 23
- Glycerophospholipid metabolism: 15, 19
- Nicotinate and nicotinamide metabolism: 15, 22
- One carbon pool by folate: 14, 13
- Starch and sucrose metabolism: 13, 32
- Pentose phosphate pathway: 13, 22
- Lysine biosynthesis: 13, 26
- Pantothenate and CoA biosynthesis: 13, 14
- Terpenoid backbone biosynthesis: 12, 14
- Phenylalanine metabolism: 12, 15
- Tyrosine metabolism: 12, 4
- Histidine metabolism: 11, 12
- Fructose and mannose metabolism: 11, 17
- Valine, leucine and isoleucine degradation: 11, 5
- Ubiquinone and other terpenoid-quinone biosynthesis: 10, 11
- Riboflavin metabolism: 10, 10
- Thiamine metabolism: 9, 11
- Methane metabolism: 9, 13
- Vitamin B6 metabolism: 8, 6
- Glyoxylate and dicarboxylate metabolism: 8, 12
- Pyruvate metabolism: 8, 15
- Glycerolipid metabolism: 8, 14
- Peptidoglycan biosynthesis: 8, 9
- Fatty acid elongation: 8, 3
- Drug metabolism - other enzymes: 8, 7
- Pentose and glucuronate interconversions: 8, 7
- Propanoate metabolism: 7, 7
- Tryptophan metabolism: 6, 4
- Selenocompound metabolism: 6, 20
- Sulfur metabolism: 6, 8
- Glucosinolate biosynthesis: 6, 1
- Citrate cycle (TCA cycle): 6, 8
- Drug metabolism - cytochrome P450: 6, 2
- Chlorocyclohexane and chlorobenzene degradation: 6, 2
- Fatty Acid Degradation: 5, 9
- Glutathione metabolism: 5, 5
- Butanoate metabolism: 5, 3
- Nitrogen metabolism: 5, 13
- D-Glutamine and D-glutamate metabolism: 4, 4
- Folate biosynthesis: 4, 15
- Sphingolipid metabolism: 4, 12
- Monoterpenoid biosynthesis: 4, 1
- Primary bile acid biosynthesis: 4, 2
- beta-Alanine metabolism: 3, 3
- Biotin metabolism: 3, 3
- Aminobenzoate degradation: 3, 4
- Lipopolysaccharide biosynthesis: 3, 3
- Benzoate degradation: 3, 5
- D-Alanine metabolism: 3, 7
- Cyanoamino acid metabolism: 2, 6
- Phenylpropanoid biosynthesis: 2, 7
- Inositol phosphate metabolism: 2, 3
- Carbon fixation in photosynthetic organisms: 2, 6
- Aminoacyl-tRNA biosynthesis: 2, 4
- Metabolism of xenobiotics by cytochrome P450: 2, 2
- Arachidonic acid metabolism: 2, 1
- Taurine and hypotaurine metabolism: 2, 2
- Chloroalkane and chloroalkene degradation: 2, 6
- Naphthalene degradation: 2, 3
- Limonene and pinene degradation: 2, 3
- molybdenum cofactor biosynthesis: 2, 5
- Fluorobenzoate degradation: 2, 1
- Toluene degradation: 2, 1
- archaetidylserine and archaetidylethanolamine biosynthesis: 2, 0
- Streptomycin biosynthesis: 1, 6
- citrate lyase activation: 1, 1
- lactose degradation II: 1, 6
- Biosynthesis of unsaturated fatty acids: 1, 3
- Steroid degradation: 1, 1
- Biosynthesis of ansamycins: 1, 4
- Styrene degradation: 1, 2
- glycerol degradation V: 1, 3
- superpathway of seleno-compound metabolism: 1, 3
- cyanate degradation: 1, 1
- N-Glycan biosynthesis: 1, 1
- Caprolactam degradation: 1, 2
- Butirosin and neomycin biosynthesis: 1, 1
- Phosphonate and phosphinate metabolism: 1, 1
- fatty acid beta-oxidation II (peroxisome): 1, 2
- Steroid hormone biosynthesis: 1, 1
- Polyketide sugar unit biosynthesis: 1, 1
- C5-Branched dibasic acid metabolism: 1, 1
- acetyl-CoA fermentation to butanoate II: 1, 1
- Biosynthesis of vancomycin group antibiotics: 1, 1
- Retinol metabolism: 1, 1
- Biosynthesis of type II polyketide products: 1, 1
- rubber biosynthesis: 1, 0
- poly(ribitol phosphate) wall teichoic acid biosynthesis I (B. subtilis): 1, 0
- nitrate reduction V (assimilatory): 1, 0
- Synthesis and degradation of ketone bodies: 1, 0
- L-lysine biosynthesis I: 1, 0
- enterobacterial common antigen biosynthesis: 1, 0
- nitrite-dependent anaerobic methane oxidation: 1, 0
- 4-aminophenol degradation: 1, 0
- nitrate reduction I (denitrification): 1, 0
- L-methionine biosynthesis IV (archaea): 1, 0
- oleoresin monoterpene volatiles biosynthesis: 1, 0
- Bisphenol degradation: 1, 0
- iron reduction and absorption: 1, 0

Biomass reaction Biomass Reaction: 0.4 Protein biosynthesis + 0.15 RNA transcription + 0.05 DNA replication + 0.05 Lipid + 0.2 Cell Wall polymer + 0.2 Cofactor Pool + 20 H2O + 20 ATP => Biomass + 20 ADP + 20 Phosphate